Reactions with no subsystem in Rhodotorula toruloides NP11 (part 7 of 10)
Subsystem of Rhodosporidium toruloides-GEM_v1.3.0 (SysBioChalmers/MESBcourse), a genome-scale metabolic model of Rhodotorula toruloides NP11. It holds 1606 reactions and 311 genes.

944. 1-phosphatidyl-1D-myo-inositol 4,5-bisphosphate (1-16:0, 2-18:1) transport, cytoplasm-nucleus
   1-phosphatidyl-1D-myo-inositol 4,5-bisphosphate (1-16:0, 2-18:1) [cytoplasm] ⇌ 1-phosphatidyl-1D-myo-inositol 4,5-bisphosphate (1-16:0, 2-18:1) [nucleus]

945. 1-phosphatidyl-1D-myo-inositol (1-16:0, 2-18:1) transport, ER membrane-cytoplasm
   1-phosphatidyl-1D-myo-inositol (1-16:0, 2-18:1) [endoplasmic reticulum membrane] ⇌ 1-phosphatidyl-1D-myo-inositol (1-16:0, 2-18:1) [cytoplasm]

946. 1-phosphatidyl-1D-myo-inositol (1-16:0, 2-18:1) [endoplasmic reticulum membrane] SLIME rxn
   1-phosphatidyl-1D-myo-inositol (1-16:0, 2-18:1) [endoplasmic reticulum membrane] → 0.83706 1-phosphatidyl-1D-myo-inositol backbone [cytoplasm] + 0.25642 C16:0 chain [cytoplasm] + 0.28246 C18:1 chain [cytoplasm]

947. 1-phosphatidyl-1D-myo-inositol 4,5-bisphosphate (1-16:0, 2-18:1) transport, cytoplasm-cell envelope
   1-phosphatidyl-1D-myo-inositol 4,5-bisphosphate (1-16:0, 2-18:1) [cytoplasm] ⇌ 1-phosphatidyl-1D-myo-inositol 4,5-bisphosphate (1-16:0, 2-18:1) [cell envelope]

948. PS synthase (1-16:0, 2-18:1), endoplasmic reticulum membrane
   CDP-diacylglycerol (1-16:0, 2-18:1) + L-serine → H+ + CMP + phosphatidyl-L-serine (1-16:0, 2-18:1)  (endoplasmic reticulum membrane)
   Genes: RHTO_00574

949. phosphatidyl-L-serine (1-16:0, 2-18:1) transport, ER membrane-mitochondrial membrane
   phosphatidyl-L-serine (1-16:0, 2-18:1) [endoplasmic reticulum membrane] ⇌ phosphatidyl-L-serine (1-16:0, 2-18:1) [mitochondrial membrane]

950. PS decarboxylase (1-16:0, 2-18:1), mitochondrial membrane
   H+ + phosphatidyl-L-serine (1-16:0, 2-18:1) → CO2 + phosphatidylethanolamine (1-16:0, 2-18:1)  (mitochondrial membrane)
   Genes: RHTO_07994

951. phosphatidylethanolamine (1-16:0, 2-18:1) transport, ER membrane-mitochondrial membrane
   phosphatidylethanolamine (1-16:0, 2-18:1) [endoplasmic reticulum membrane] ⇌ phosphatidylethanolamine (1-16:0, 2-18:1) [mitochondrial membrane]

952. phosphatidyl-L-serine (1-16:0, 2-18:1) transport, ER membrane-vacuolar membrane
   phosphatidyl-L-serine (1-16:0, 2-18:1) [endoplasmic reticulum membrane] ⇌ phosphatidyl-L-serine (1-16:0, 2-18:1) [vacuolar membrane]

953. PS decarboxylase (1-16:0, 2-18:1), vacuolar membrane
   H+ + phosphatidyl-L-serine (1-16:0, 2-18:1) → CO2 + phosphatidylethanolamine (1-16:0, 2-18:1)  (vacuolar membrane)
   Genes: RHTO_01587

954. phosphatidylethanolamine (1-16:0, 2-18:1) transport, ER membrane-vacuolar membrane
   phosphatidylethanolamine (1-16:0, 2-18:1) [endoplasmic reticulum membrane] ⇌ phosphatidylethanolamine (1-16:0, 2-18:1) [vacuolar membrane]

955. phosphatidyl-L-serine (1-16:0, 2-18:1) transport, ER membrane-cell envelope
   phosphatidyl-L-serine (1-16:0, 2-18:1) [endoplasmic reticulum membrane] ⇌ phosphatidyl-L-serine (1-16:0, 2-18:1) [cell envelope]

956. PS phospholipase B (1-16:0, 2-18:1), cell envelope
   H2O + phosphatidyl-L-serine (1-16:0, 2-18:1) → H+ + oleate + 1-acylglycerophosphoserine (16:0)  (cell envelope)
   Genes: RHTO_04785

957. phosphatidyl-L-serine (1-16:0, 2-18:1) [endoplasmic reticulum membrane] SLIME rxn
   phosphatidyl-L-serine (1-16:0, 2-18:1) [endoplasmic reticulum membrane] → 0.762 phosphatidyl-L-serine backbone [endoplasmic reticulum membrane] + 0.25642 C16:0 chain [cytoplasm] + 0.28246 C18:1 chain [cytoplasm]

958. PA phosphatase (1-16:0, 2-18:1), endoplasmic reticulum membrane
   H2O + phosphatidate (1-16:0, 2-18:1) → phosphate + diglyceride (1-16:0, 2-18:1)  (endoplasmic reticulum membrane)
   Genes: RHTO_04894

959. cholinephosphotransferase (1-16:0, 2-18:1), endoplasmic reticulum membrane
   diglyceride (1-16:0, 2-18:1) + CDP-choline → H+ + CMP + phosphatidylcholine (1-16:0, 2-18:1)  (endoplasmic reticulum membrane)
   Genes: RHTO_00276

960. phosphatidylcholine (1-16:0, 2-18:1) transport, ER membrane-lipid particle
   phosphatidylcholine (1-16:0, 2-18:1) [endoplasmic reticulum membrane] ⇌ phosphatidylcholine (1-16:0, 2-18:1) [lipid particle]

961. phosphatidylcholine (1-16:0, 2-18:1) transport, ER membrane-cell envelope
   phosphatidylcholine (1-16:0, 2-18:1) [endoplasmic reticulum membrane] ⇌ phosphatidylcholine (1-16:0, 2-18:1) [cell envelope]

962. PC phospholipase B (1-16:0, 2-18:1), cell envelope
   H2O + phosphatidylcholine (1-16:0, 2-18:1) → H+ + 1-acylglycerophosphocholine (16:0) + oleate  (cell envelope)
   Genes: RHTO_04785

963. PC phospholipase D (1-16:0, 2-18:1), cell envelope
   H2O + phosphatidylcholine (1-16:0, 2-18:1) → choline + H+ + phosphatidate (1-16:0, 2-18:1)  (cell envelope)
   Genes: RHTO_05769

964. phosphatidate (1-16:0, 2-18:1) transport, ER membrane-cell envelope
   phosphatidate (1-16:0, 2-18:1) [endoplasmic reticulum membrane] ⇌ phosphatidate (1-16:0, 2-18:1) [cell envelope]

965. PC phospholipase B (1-16:0, 2-18:1), endoplasmic reticulum membrane
   H2O + phosphatidylcholine (1-16:0, 2-18:1) → H+ + oleate + 1-acylglycerophosphocholine (16:0)  (endoplasmic reticulum membrane)
   Genes: RHTO_01001

966. phosphatidylcholine (1-16:0, 2-18:1) [endoplasmic reticulum membrane] SLIME rxn
   phosphatidylcholine (1-16:0, 2-18:1) [endoplasmic reticulum membrane] → 0.74407 phosphatidylcholine backbone [cytoplasm] + 0.25642 C16:0 chain [cytoplasm] + 0.28246 C18:1 chain [cytoplasm]

967. DAG kinase (1-16:0, 2-18:1), endoplasmic reticulum membrane
   diglyceride (1-16:0, 2-18:1) + CTP → H+ + phosphatidate (1-16:0, 2-18:1) + CDP  (endoplasmic reticulum membrane)
   Genes: RHTO_06970

968. ethanolaminephosphotransferase (1-16:0, 2-18:1), endoplasmic reticulum membrane
   diglyceride (1-16:0, 2-18:1) + CDP-ethanolamine → H+ + CMP + phosphatidylethanolamine (1-16:0, 2-18:1)  (endoplasmic reticulum membrane)
   Genes: RHTO_06571

969. phosphatidylethanolamine (1-16:0, 2-18:1) transport, ER membrane-cell envelope
   phosphatidylethanolamine (1-16:0, 2-18:1) [endoplasmic reticulum membrane] ⇌ phosphatidylethanolamine (1-16:0, 2-18:1) [cell envelope]

970. PE phospholipase B (1-16:0, 2-18:1), cell envelope
   H2O + phosphatidylethanolamine (1-16:0, 2-18:1) → H+ + oleate + 1-acylglycerophosphoethanolamine (16:0)  (cell envelope)
   Genes: RHTO_04785

971. PE methyltransferase (1-16:0, 2-18:1), endoplasmic reticulum membrane
   S-adenosyl-L-methionine + phosphatidylethanolamine (1-16:0, 2-18:1) → H+ + S-adenosyl-L-homocysteine + phosphatidyl-N-methylethanolamine (1-16:0, 2-18:1)  (endoplasmic reticulum membrane)
   Genes: RHTO_03783

972. phosphatidyl-N-methylethanolamine methyltransferase (1-16:0, 2-18:1), endoplasmic reticulum membrane
   S-adenosyl-L-methionine + phosphatidyl-N-methylethanolamine (1-16:0, 2-18:1) → H+ + S-adenosyl-L-homocysteine + phosphatidyl-N,N-dimethylethanolamine (1-16:0, 2-18:1)  (endoplasmic reticulum membrane)
   Genes: RHTO_03783

973. phosphatidyl-N,N-dimethylethanolamine methyltransferase (1-16:0, 2-18:1), endoplasmic reticulum membrane
   S-adenosyl-L-methionine + phosphatidyl-N,N-dimethylethanolamine (1-16:0, 2-18:1) → H+ + S-adenosyl-L-homocysteine + phosphatidylcholine (1-16:0, 2-18:1)  (endoplasmic reticulum membrane)
   Genes: RHTO_03783

974. phosphatidylethanolamine (1-16:0, 2-18:1) [endoplasmic reticulum membrane] SLIME rxn
   phosphatidylethanolamine (1-16:0, 2-18:1) [endoplasmic reticulum membrane] → 0.71799 phosphatidylethanolamine backbone [cytoplasm] + 0.25642 C16:0 chain [cytoplasm] + 0.28246 C18:1 chain [cytoplasm]

975. diglyceride (1-16:0, 2-18:1) transport, ER membrane-mitochondrial membrane
   diglyceride (1-16:0, 2-18:1) [endoplasmic reticulum membrane] ⇌ diglyceride (1-16:0, 2-18:1) [mitochondrial membrane]

976. diglyceride (1-16:0, 2-18:1) transport, ER membrane-cytoplasm
   diglyceride (1-16:0, 2-18:1) [endoplasmic reticulum membrane] ⇌ diglyceride (1-16:0, 2-18:1) [cytoplasm]

977. diglyceride (1-16:0, 2-18:1) [endoplasmic reticulum membrane] SLIME rxn
   diglyceride (1-16:0, 2-18:1) [endoplasmic reticulum membrane] → 0.59494 diglyceride backbone [endoplasmic reticulum membrane] + 0.25642 C16:0 chain [cytoplasm] + 0.28246 C18:1 chain [cytoplasm]

978. 1-acyl-sn-glycerol 3-phosphate (16:0) transport, ER membrane-vacuolar membrane
   1-acyl-sn-glycerol 3-phosphate (16:0) [endoplasmic reticulum membrane] ⇌ 1-acyl-sn-glycerol 3-phosphate (16:0) [vacuolar membrane]

979. lysoPA phosphatase (16:0), vacuolar membrane
   H2O + 1-acyl-sn-glycerol 3-phosphate (16:0) → phosphate + 1-monoglyceride (16:0)  (vacuolar membrane)
   Genes: RHTO_05653

980. 1-monoglyceride (16:0) transport, ER membrane-vacuolar membrane
   1-monoglyceride (16:0) [endoplasmic reticulum membrane] ⇌ 1-monoglyceride (16:0) [vacuolar membrane]

981. glycerol-3-phosphate acyltransferase (16:0), endoplasmic reticulum membrane
   palmitoyl-CoA + glycerol 3-phosphate → CoA + 1-acyl-sn-glycerol 3-phosphate (16:0)  (endoplasmic reticulum membrane)
   Genes: RHTO_03646
   MetaNetX MNXR141740

982. lysoPI acyltransferase (1-16:0, 2-18:1), endoplasmic reticulum membrane
   palmitoyl-CoA + sn-2-acyl-1-lysophosphatidylinositol (18:1) ⇌ 1-phosphatidyl-1D-myo-inositol (1-16:0, 18:1) + CoA  (endoplasmic reticulum membrane)
   Genes: RHTO_01519

983. lysoPI acyltransferase (1-16:0, 2-18:2), endoplasmic reticulum membrane
   sn-2-acyl-1-lysophosphatidylinositol (18:2) + palmitoyl-CoA ⇌ 1-phosphatidyl-1D-myo-inositol (1-16:0, 18:2) + CoA  (endoplasmic reticulum membrane)
   Genes: RHTO_01519

984. lysoPI acyltransferase (1-16:0, 2-18:3), endoplasmic reticulum membrane
   sn-2-acyl-1-lysophosphatidylinositol (18:3) + palmitoyl-CoA ⇌ 1-phosphatidyl-1D-myo-inositol (1-16:0, 18:3) + CoA  (endoplasmic reticulum membrane)
   Genes: RHTO_01519

985. PG phospholipase C (1-16:0, 2-18:1), mitochondrial membrane
   H2O + phosphatidylglycerol (1-16:0, 2-18:1) → H+ + glycerol 3-phosphate + diglyceride (1-16:0, 2-18:1)  (mitochondrial membrane)
   Genes: RHTO_01245

986. phosphatidylglycerol (1-16:0, 2-18:1) [mitochondrial membrane] SLIME rxn
   phosphatidylglycerol (1-16:0, 2-18:1) [mitochondrial membrane] → 0.749 phosphatidylglycerol backbone [mitochondrial membrane] + 0.25642 C16:0 chain [cytoplasm] + 0.28246 C18:1 chain [cytoplasm]

987. CTP:phosphatidate cytidyltransferase, EC 2.7.7.41
   CTP + phosphatidate ⇌ diphosphate + H+ + CDP-diacylglycerol  (mitochondrion)
   Genes: RHTO_06426
   Rhea 16229; KEGG R01799; MetaNetX MNXR107177
   Note: Included by getModelFromHomology

988. CTP/CMP antiport
   CMP [mitochondrion] + CTP [cytoplasm] + 2 H+ [cytoplasm] → CMP [cytoplasm] + CTP [mitochondrion] + 2 H+ [mitochondrion]
   Genes: RHTO_04787
   Note: Included by getModelFromHomology

989. cytidine transport
   cytidine [extracellular] + H+ [extracellular] → cytidine [cytoplasm] + H+ [cytoplasm]
   Genes: RHTO_06628
   Note: Included by getModelFromHomology

990. cytosine transport
   cytosine [extracellular] + H+ [extracellular] → cytosine [cytoplasm] + H+ [cytoplasm]
   Genes: RHTO_07997
   Note: Identified from homology to Yarrowia lipolytica

991. D-lactate transport
   (R)-lactate [extracellular] + H+ [extracellular] ⇌ (R)-lactate [cytoplasm] + H+ [cytoplasm]
   Genes: RHTO_06945
   Note: Identified from homology to Yarrowia lipolytica

992. D-lactate transport
   (R)-lactate [cytoplasm] + H+ [cytoplasm] → (R)-lactate [mitochondrion] + H+ [mitochondrion]
   Note: Modeling reaction required for intercellular transport, gene unknown

993. (R)-lactate hydro-lyase, EC 4.2.1.130
   (R)-lactate + H+ ⇌ H2O + methylglyoxal  (cytoplasm)
   Genes: RHTO_04781
   Rhea 27754; KEGG R09796; MetaNetX MNXR100354
   Note: Included by getModelFromHomology

994. episterol transport
   episterol [extracellular] ⇌ episterol [cytoplasm]
   Genes: RHTO_00266 or RHTO_01810 or RHTO_02583 or RHTO_04782 or RHTO_07037
   Note: Identified from homology to Yarrowia lipolytica

995. episterol transport, cytoplasm-ER membrane
   episterol [cytoplasm] ⇌ episterol [endoplasmic reticulum membrane]
   Note: Modeling reaction required for intercellular transport, gene unknown

996. episterol transport, ER membrane-lipid particle
   episterol [endoplasmic reticulum membrane] ⇌ episterol [lipid particle]
   Note: Modeling reaction required for intercellular transport, gene unknown

997. ergosterol transport
   ergosterol [extracellular] ⇌ ergosterol [cytoplasm]
   Genes: RHTO_00266 or RHTO_01810 or RHTO_02583 or RHTO_04782 or RHTO_07037
   Note: Identified from homology to Yarrowia lipolytica

998. UDP-glucose:ergosterol glucosyltransferase, EC 2.4.1.173
   ergosterol + UDP-D-glucose → ergosterol 3-beta-D-glucoside + H+ + UDP  (cytoplasm)
   Genes: RHTO_07138
   MetaNetX MNXR97949
   Note: Included by getModelFromHomology

999. ergosterol transport
   ergosterol [endoplasmic reticulum] ⇌ ergosterol [cytoplasm]
   Note: Modeling reaction required for intercellular transport, gene unknown

1000. ergosterol transport
   ergosterol [cytoplasm] ⇌ ergosterol [lipid particle]
   Note: Modeling reaction required for intercellular transport, gene unknown

1001. ergosterol transport
   ergosterol [cytoplasm] ⇌ ergosterol [cell envelope]
   Note: Modeling reaction required for intercellular transport, gene unknown

1002. ergosterol transport, cytoplasm-ER membrane
   ergosterol [cytoplasm] ⇌ ergosterol [endoplasmic reticulum membrane]
   Note: Modeling reaction required for intercellular transport, gene unknown

1003. ergosterol transport, ER-ER membrane
   ergosterol [endoplasmic reticulum] ⇌ ergosterol [endoplasmic reticulum membrane]
   Note: Modeling reaction required for intercellular transport, gene unknown

1004. ethanolamine transport
   ethanolamine [extracellular] ⇌ ethanolamine [cytoplasm]
   Note: Modeling reaction required for intercellular transport, gene unknown

1005. fadH2 transport
   FADH2 [mitochondrion] → FADH2 [cytoplasm]
   Genes: RHTO_03510
   Note: Included by getModelFromHomology

1006. fecosterol transport
   fecosterol [extracellular] ⇌ fecosterol [cytoplasm]
   Genes: RHTO_00266 or RHTO_01810 or RHTO_02583 or RHTO_04782 or RHTO_07037
   Note: Identified from homology to Yarrowia lipolytica

1007. fecosterol transport, cytoplasm-ER membrane
   fecosterol [cytoplasm] ⇌ fecosterol [endoplasmic reticulum membrane]
   Note: Modeling reaction required for intercellular transport, gene unknown

1008. fecosterol transport, ER membrane-lipid particle
   fecosterol [endoplasmic reticulum membrane] ⇌ fecosterol [lipid particle]
   Note: Modeling reaction required for intercellular transport, gene unknown

1009. glutathione transport
   glutathione [extracellular] → glutathione [cytoplasm]
   Genes: RHTO_06523
   Note: Included by getModelFromHomology

1010. reduced glutathione via ABC system
   ATP [cytoplasm] + glutathione [cytoplasm] + H2O [cytoplasm] → ADP [cytoplasm] + glutathione [vacuole] + H+ [cytoplasm] + phosphate [cytoplasm]
   Genes: RHTO_06288
   Note: Included by getModelFromHomology

1011. glutathione transport
   glutathione [cytoplasm] ⇌ glutathione [vacuole]
   Genes: RHTO_06288
   Note: Included by getModelFromHomology

1012. Glutathione-specific gamma-glutamylcyclotransferase (Gamma-GCG) (EC 4.3.2.-)
   glutathione → L-cysteinylglycine + 5-oxo-L-proline  (cytoplasm)
   Genes: RHTO_01306
   Rhea 47724; MetaNetX MNXR124483;MNXR141374
   Note: Included by getModelFromHomology

1013. 5-oxo-L-proline amidohydrolase (ATP-hydrolysing), EC 3.5.2.9
   ATP + 2 H2O + 5-oxo-L-proline → ADP + H+ + L-glutamate + phosphate  (cytoplasm)
   Genes: RHTO_02952 or RHTO_04009 or RHTO_04010 or RHTO_05313
   Rhea 10348; KEGG R00251; MetaNetX MNXR138674
   Note: Included by getModelFromHomology

1014. Glutathione S-transferase 1 (EC 2.5.1.18) (GST-I)
   glutathione + RX ⇌ HX + R-S-glutathione  (cytoplasm)
   Genes: RHTO_00710
   Rhea 16437; KEGG R03522; MetaNetX MNXR125877;MNXR132698
   Note: Included by getModelFromHomology

1015. glutathione:dehydroascorbate oxidoreductase, EC 1.8.5.1, 2.5.1.18
   2 glutathione + dehydroascorbate ⇌ glutathione disulfide + ascorbate  (cytoplasm)
   Genes: RHTO_00710
   Rhea 24424; KEGG R01108; MetaNetX MNXR138490;MNXR139025
   Note: Included by getModelFromHomology

1016. glycero-3-phospho-1-inositol transport
   1-(sn-glycero-3-phospho)-1D-myo-inositol [extracellular] ⇌ 1-(sn-glycero-3-phospho)-1D-myo-inositol [cytoplasm]
   Genes: RHTO_03814
   Note: Included by getModelFromHomology

1017. 1-(sn-glycero-3-phospho)-1D-myo-inositol transport, cell envelope-cytoplasm
   1-(sn-glycero-3-phospho)-1D-myo-inositol [cell envelope] ⇌ 1-(sn-glycero-3-phospho)-1D-myo-inositol [cytoplasm]
   Note: Modeling reaction required for intercellular transport, gene unknown

1018. glycogen vacuolar 'transport' via autophagy
   glycogen [cytoplasm] → glycogen [vacuole]
   Note: Modeling reaction required for intercellular transport, gene unknown

1019. GTP/GDP translocase
   GDP [mitochondrion] + GTP [cytoplasm] + H+ [cytoplasm] → GDP [cytoplasm] + GTP [mitochondrion] + H+ [mitochondrion]
   Genes: RHTO_06703
   Note: Included by getModelFromHomology

1020. guanine transport
   guanine [extracellular] + H+ [extracellular] ⇌ guanine [cytoplasm] + H+ [cytoplasm]
   Genes: RHTO_07997
   Note: Identified from homology to Yarrowia lipolytica

1021. guanine transport
   guanine [cytoplasm] ⇌ guanine [mitochondrion]
   Note: Modeling reaction required for intercellular transport, gene unknown

1022. inositol transport
   H+ [extracellular] + myo-inositol [extracellular] → H+ [cytoplasm] + myo-inositol [cytoplasm]
   Genes: RHTO_00262 or RHTO_00839
   Note: Included by getModelFromHomology

1023. myo-inositol transport, cytoplasm-ER membrane
   myo-inositol [cytoplasm] ⇌ myo-inositol [endoplasmic reticulum membrane]
   Note: Modeling reaction required for intercellular transport, gene unknown

1024. iron (II) transport
   iron(2+) [extracellular] → iron(2+) [cytoplasm]
   Genes: RHTO_01378
   Note: Included by getModelFromHomology

1025. iron (II) transport
   iron(2+) [cytoplasm] → iron(2+) [mitochondrion]
   Note: Modeling reaction required for intercellular transport, gene unknown

1026. Fe(II):NADP+ oxidoreductase, EC 1.16.1.7
   NADPH [cytoplasm] + 2 iron(3+) [extracellular] ⇌ H+ [cytoplasm] + 2 iron(2+) [cytoplasm] + NADP(+) [cytoplasm]
   Genes: RHTO_00765 or RHTO_06556
   Rhea 13949; KEGG R09541; MetaNetX MNXR112960
   Note: Included by getModelFromHomology

1027. Fe(II):NADP+ oxidoreductase, EC 1.16.1.7
   NADPH [cytoplasm] + 2 iron(3+) [vacuole] ⇌ H+ [cytoplasm] + 2 iron(2+) [cytoplasm] + NADP(+) [cytoplasm]
   Genes: RHTO_00765
   Rhea 13949; KEGG R09541; MetaNetX MNXR112960
   Note: Included by getModelFromHomology

1028. D-arabinose 1-dehydrogenase (NADP), EC 1.1.1.117
   D-arabinose + NADP(+) → D-arabinono-1,4-lactone + H+ + NADPH  (cytoplasm)
   Genes: RHTO_00641
   Rhea 21892; KEGG R01575; MetaNetX MNXR95908
   Note: Included by getModelFromHomology

1029. D-arabinono-1,4-lactone oxidase, EC 1.1.3.37
   D-arabinono-1,4-lactone + oxygen ⇌ dehydro-D-arabinono-1,4-lactone + hydrogen peroxide  (cytoplasm)
   Genes: RHTO_01742
   Rhea 23756; KEGG R02715; MetaNetX MNXR107687
   Note: Included by getModelFromHomology

1030. NADP(+) transport
   NADP(+) [cytoplasm] ⇌ NADP(+) [endoplasmic reticulum]
   Note: Modeling reaction required for intercellular transport, gene unknown

1031. NADPH2:quinone oxidoreductase, EC 1.6.5.5
   H+ + NADPH + 2 quinone ⇌ NADP(+) + 2 1,4-benzosemiquinone  (cytoplasm)
   Genes: RHTO_01826
   Note: Included by getModelFromHomology

1032. Benzil reductase ((S)-benzoin forming) IRC24 (EC 1.1.1.320) (Increased recombination centers protein 24)
   NADP(+) + (S)-benzoin ⇌ H+ + NADPH + benzil  (cytoplasm)
   Genes: RHTO_00459
   Rhea 25968; KEGG R09932; MetaNetX MNXR113329
   Note: Included by getModelFromHomology

1033. Pyridoxine:NADP+ 4-oxidoreductase, EC 1.1.1.65
   NADP(+) + pyridoxine ⇌ H+ + NADPH + pyridoxal  (cytoplasm)
   Genes: RHTO_00556
   Rhea 16129; KEGG R01708; MetaNetX MNXR103366
   Note: Included by getModelFromHomology

1034. pyridoxal kinase
   ATP + pyridoxal → ADP + H+ + pyridoxal 5'-phosphate  (cytoplasm)
   Genes: RHTO_07984
   Rhea 10224; KEGG R00174; MetaNetX MNXR103361
   Note: Included by getModelFromHomology

1035. D-arabinitol 2-dehydrogenase/D-ribulose reductase, EC 1.1.1.10, 1.1.1.138
   H+ + NADPH + D-ribulose ⇌ NADP(+) + D-arabinitol  (cytoplasm)
   Genes: RHTO_00373

1036. D-arabinitol 4-dehydrogenase, EC 1.1.1.11, 1.1.1.138
   D-xylulose + H+ + NADH ⇌ NAD + D-arabinitol  (cytoplasm)
   Genes: RHTO_07844

1037. D-arabinitol transport
   D-arabinitol [cytoplasm] ⇌ D-arabinitol [extracellular]

1038. isoamyl acetate transport
   isoamyl acetate [cytoplasm] → isoamyl acetate [extracellular]
   Note: Modeling reaction required for intercellular transport, gene unknown

1039. isobutyl acetate transport
   isobutyl acetate [cytoplasm] → isobutyl acetate [extracellular]
   Note: Modeling reaction required for intercellular transport, gene unknown

1040. isopentenyl diphosphate transport
   isopentenyl diphosphate [cytoplasm] ⇌ isopentenyl diphosphate [mitochondrion]
   Note: Modeling reaction required for intercellular transport, gene unknown

1041. L-alanine transport
   H+ [extracellular] + L-alanine [extracellular] ⇌ H+ [cytoplasm] + L-alanine [cytoplasm]
   Genes: RHTO_00393 or RHTO_00398 or RHTO_01079 or RHTO_01344 or RHTO_01346 or RHTO_02350 or RHTO_03793 or RHTO_07341 or RHTO_07825 or RHTO_07915
   Note: Included by getModelFromHomology

1042. L-arganine transport
   H+ [extracellular] + L-arginine [extracellular] ⇌ H+ [cytoplasm] + L-arginine [cytoplasm]
   Genes: RHTO_00393 or RHTO_00398 or RHTO_01079 or RHTO_01344 or RHTO_01346 or RHTO_02350 or RHTO_03793 or RHTO_07341 or RHTO_07825 or RHTO_07913 or RHTO_07915
   Note: Included by getModelFromHomology

1043. L-arganine transport
   H+ [vacuole] + L-arginine [cytoplasm] → H+ [cytoplasm] + L-arginine [vacuole]
   Genes: RHTO_02539
   Note: Included by getModelFromHomology

1044. Probable vacuolar amino acid transporter YPQ3 (PQ-loop repeat-containing protein 3) (Protein RTC2) (Restriction of telomere capping protein 2)
   L-arginine [vacuole] ⇌ L-arginine [cytoplasm]
   Genes: RHTO_02539
   Note: Included by getModelFromHomology

1045. arginine transport
   H+ [cytoplasm] + L-arginine [cytoplasm] → H+ [mitochondrion] + L-arginine [mitochondrion]
   Note: Modeling reaction required for intercellular transport, gene unknown

1046. L-asparagine transport
   H+ [extracellular] + L-asparagine [extracellular] ⇌ H+ [cytoplasm] + L-asparagine [cytoplasm]
   Genes: RHTO_00393 or RHTO_00398 or RHTO_01079 or RHTO_01344 or RHTO_01346 or RHTO_02350 or RHTO_07341 or RHTO_07825 or RHTO_07915
   Note: Included by getModelFromHomology

1047. L-asparagine transport
   H+ [vacuole] + L-asparagine [cytoplasm] → H+ [cytoplasm] + L-asparagine [vacuole]
   Genes: RHTO_05155
   Note: Identified from homology to Yarrowia lipolytica

1048. asparagine transport
   L-asparagine [cytoplasm] → L-asparagine [mitochondrion]
   Note: Modeling reaction required for intercellular transport, gene unknown

1049. L-aspartate transport
   H+ [vacuole] + L-aspartate [vacuole] → H+ [cytoplasm] + L-aspartate [cytoplasm]
   Genes: RHTO_02128
   Note: Included by getModelFromHomology

1050. L-carnitine transport
   (R)-carnitine [extracellular] ⇌ (R)-carnitine [cytoplasm]
   Genes: RHTO_03793
   Note: Included by getModelFromHomology

1051. carnitine transport
   (R)-carnitine [cytoplasm] → (R)-carnitine [peroxisome]
   Note: Modeling reaction required for intercellular transport, gene unknown

1052. carnitine-acetylcarnitine carrier
   (R)-carnitine [cytoplasm] + O-acetylcarnitine [peroxisome] → (R)-carnitine [peroxisome] + O-acetylcarnitine [cytoplasm]
   Note: Modeling reaction required for intercellular transport, gene unknown

1053. carnithine-acetylcarnithine carrier
   (R)-carnitine [mitochondrion] + O-acetylcarnitine [cytoplasm] → (R)-carnitine [cytoplasm] + O-acetylcarnitine [mitochondrion]
   Genes: RHTO_01354
   Note: Included by getModelFromHomology

1054. O-acetylcarnintine transport into mitochondria
   O-acetylcarnitine [cytoplasm] → O-acetylcarnitine [mitochondrion]
   Note: Modeling reaction required for intercellular transport, gene unknown

1055. L-cystine transport
   H+ [vacuole] + L-cystine [vacuole] → H+ [cytoplasm] + L-cystine [cytoplasm]
   Genes: RHTO_02462
   Note: Included by getModelFromHomology

1056. L-glutamate transport
   H+ [vacuole] + L-glutamate [vacuole] → H+ [cytoplasm] + L-glutamate [cytoplasm]
   Genes: RHTO_02128
   Note: Included by getModelFromHomology

1057. L-glutamine transport
   H+ [extracellular] + L-glutamine [extracellular] ⇌ H+ [cytoplasm] + L-glutamine [cytoplasm]
   Genes: RHTO_00393 or RHTO_00398 or RHTO_01079 or RHTO_01344 or RHTO_01346 or RHTO_02350 or RHTO_07341 or RHTO_07825 or RHTO_07915
   Note: Included by getModelFromHomology

1058. glutaminase
   H2O + L-glutamine → ammonium + L-glutamate  (cytoplasm)
   Genes: RHTO_04320
   Rhea 15889; KEGG R00256; MetaNetX MNXR100030
   Note: Included by getModelFromHomology

1059. L-glutamine transport
   H+ [vacuole] + L-glutamine [cytoplasm] → H+ [cytoplasm] + L-glutamine [vacuole]
   Genes: RHTO_05155
   Note: Identified from homology to Yarrowia lipolytica

1060. L-glutamine transport
   L-glutamine [cytoplasm] ⇌ L-glutamine [nucleus]
   Note: Modeling reaction required for intercellular transport, gene unknown

1061. L-histidine transport
   H+ [extracellular] + L-histidine [extracellular] ⇌ H+ [cytoplasm] + L-histidine [cytoplasm]
   Genes: RHTO_00393 or RHTO_00398 or RHTO_01079 or RHTO_01344 or RHTO_01346 or RHTO_02350 or RHTO_07341 or RHTO_07825 or RHTO_07915
   Note: Included by getModelFromHomology

1062. hnRNP arginine N-methyltransferase, EC 2.1.1.-
   L-histidine + S-adenosyl-L-methionine → H+ + N(pros)-methyl-L-histidine + S-adenosyl-L-homocysteine  (cytoplasm)
   Genes: RHTO_05715
   KEGG R01159; MetaNetX MNXR95957
   Note: Included by getModelFromHomology

1063. L-histidine transport, vacuolar
   H+ [vacuole] + L-histidine [cytoplasm] → H+ [cytoplasm] + L-histidine [vacuole]
   Genes: RHTO_02539 or RHTO_07727
   Note: Included by getModelFromHomology

1064. Probable vacuolar amino acid transporter YPQ3 (PQ-loop repeat-containing protein 3) (Protein RTC2) (Restriction of telomere capping protein 2)
   L-histidine [vacuole] ⇌ L-histidine [cytoplasm]
   Genes: RHTO_02539
   Note: Included by getModelFromHomology

1065. L-histidine transport, mitochondrial
   L-histidine [cytoplasm] → L-histidine [mitochondrion]
   Note: Modeling reaction required for intercellular transport, gene unknown

1066. L-isoleucine transport
   H+ [extracellular] + L-isoleucine [extracellular] ⇌ H+ [cytoplasm] + L-isoleucine [cytoplasm]
   Genes: RHTO_00393 or RHTO_00398 or RHTO_01079 or RHTO_01344 or RHTO_01346 or RHTO_02350 or RHTO_07341 or RHTO_07825 or RHTO_07915
   Note: Included by getModelFromHomology

1067. L-isoleucine transport
   H+ [vacuole] + L-isoleucine [cytoplasm] → H+ [cytoplasm] + L-isoleucine [vacuole]
   Genes: RHTO_05155
   Note: Identified from homology to Yarrowia lipolytica

1068. L-lactate transport
   (S)-lactate [extracellular] + H+ [extracellular] → (S)-lactate [cytoplasm] + H+ [cytoplasm]
   Genes: RHTO_06945
   Note: Identified from homology to Yarrowia lipolytica

1069. L-leucine transport
   H+ [extracellular] + L-leucine [extracellular] ⇌ H+ [cytoplasm] + L-leucine [cytoplasm]
   Genes: RHTO_00393 or RHTO_00398 or RHTO_01079 or RHTO_01344 or RHTO_01346 or RHTO_02350 or RHTO_07341 or RHTO_07825 or RHTO_07915
   Note: Included by getModelFromHomology

1070. L-leucine transport, vacuoluar
   H+ [vacuole] + L-leucine [cytoplasm] → H+ [cytoplasm] + L-leucine [vacuole]
   Genes: RHTO_05155
   Note: Identified from homology to Yarrowia lipolytica

1071. Vacuolar aminopeptidase 1 (EC 3.4.11.22) (Aminopeptidase yscI) (Leucine aminopeptidase IV) (LAPIV) (Lysosomal aminopeptidase III) (Polypeptidase) (Vacuolar aminopeptidase I)
   H2O + Ala-Leu ⇌ L-leucine + L-alanine  (vacuole)
   Genes: RHTO_05571
   Rhea 37291; MetaNetX MNXR123348
   Note: Included by getModelFromHomology

1072. Methionine aminopeptidase 2 (MAP 2) (MetAP 2) (EC 3.4.11.18) (Peptidase M)
   H2O + Met-Ala ⇌ L-methionine + L-alanine  (vacuole)
   Genes: RHTO_00470 or RHTO_03226 or RHTO_03227
   Rhea 37331; MetaNetX MNXR123353
   Note: Included by getModelFromHomology

1073. Vacuolar aminopeptidase 1 (EC 3.4.11.22) (Aminopeptidase yscI) (Leucine aminopeptidase IV) (LAPIV) (Lysosomal aminopeptidase III) (Polypeptidase) (Vacuolar aminopeptidase I)
   H2O + Ala-Gly ⇌ L-alanine + L-glycine  (vacuole)
   Genes: RHTO_05571
   Rhea 36467; MetaNetX MNXR123346
   Note: Included by getModelFromHomology

1074. L-lysine transport
   H+ [extracellular] + L-lysine [extracellular] ⇌ H+ [cytoplasm] + L-lysine [cytoplasm]
   Genes: RHTO_00393 or RHTO_00398 or RHTO_00931 or RHTO_01079 or RHTO_01344 or RHTO_01346 or RHTO_02350 or RHTO_07341 or RHTO_07825 or RHTO_07913 or RHTO_07915
   Rhea 22864; KEGG R00460; MetaNetX MNXR101263
   Note: Included by getModelFromHomology

1075. L-lysine transport
   H+ [vacuole] + L-lysine [cytoplasm] → H+ [cytoplasm] + L-lysine [vacuole]
   Genes: RHTO_02539 or RHTO_07727
   Rhea 22864; KEGG R00460; MetaNetX MNXR101263
   Note: Included by getModelFromHomology

1076. Probable vacuolar amino acid transporter YPQ3 (PQ-loop repeat-containing protein 3) (Protein RTC2) (Restriction of telomere capping protein 2)
   L-lysine [vacuole] ⇌ L-lysine [cytoplasm]
   Genes: RHTO_02539
   Rhea 22864; KEGG R00460; MetaNetX MNXR101263
   Note: Included by getModelFromHomology

1077. lysine transport
   L-lysine [cytoplasm] → L-lysine [mitochondrion]
   Rhea 22864; KEGG R00460; MetaNetX MNXR101263
   Note: Modeling reaction required for intercellular transport, gene unknown

1078. L-phenylalanine transport
   H+ [extracellular] + L-phenylalanine [extracellular] ⇌ H+ [cytoplasm] + L-phenylalanine [cytoplasm]
   Genes: RHTO_00393 or RHTO_00398 or RHTO_01079 or RHTO_01344 or RHTO_01346 or RHTO_02350 or RHTO_07341 or RHTO_07825 or RHTO_07915
   Note: Included by getModelFromHomology

1079. phenylalanine transport
   L-phenylalanine [cytoplasm] → L-phenylalanine [mitochondrion]
   Note: Modeling reaction required for intercellular transport, gene unknown

1080. L-proline transport
   H+ [extracellular] + L-proline [extracellular] ⇌ H+ [cytoplasm] + L-proline [cytoplasm]
   Genes: RHTO_00393 or RHTO_00398 or RHTO_01079 or RHTO_01344 or RHTO_01346 or RHTO_02350 or RHTO_03793 or RHTO_07341 or RHTO_07825 or RHTO_07915
   Note: Included by getModelFromHomology

1081. L-proline transport
   L-proline [cytoplasm] ⇌ L-proline [mitochondrion]
   Note: Modeling reaction required for intercellular transport, gene unknown

1082. L-serine transport
   H+ [extracellular] + L-serine [extracellular] ⇌ H+ [cytoplasm] + L-serine [cytoplasm]
   Genes: RHTO_00393 or RHTO_00398 or RHTO_01079 or RHTO_01344 or RHTO_01346 or RHTO_02350 or RHTO_06394 or RHTO_07341 or RHTO_07825 or RHTO_07915
   Note: Included by getModelFromHomology

1083. serine O-acetyltransferase
   acetyl-CoA + L-serine → CoA + O-acetyl-L-serine  (cytoplasm)
   Genes: (RHTO_01443 and RHTO_06233 and RHTO_07223) or (RHTO_01443 and RHTO_06233)
   Rhea 24560; KEGG R00586; MetaNetX MNXR104275
   Note: Included by getModelFromHomology

1084. L-serine transport
   L-serine [cytoplasm] ⇌ L-serine [endoplasmic reticulum]
   Note: Modeling reaction required for intercellular transport, gene unknown

1085. serine transport
   L-serine [cytoplasm] ⇌ L-serine [mitochondrion]
   Note: Modeling reaction required for intercellular transport, gene unknown

1086. L-serine transport, cytoplasm-ER membrane
   L-serine [cytoplasm] ⇌ L-serine [endoplasmic reticulum membrane]
   Note: Modeling reaction required for intercellular transport, gene unknown

1087. L-threonine transport
   H+ [extracellular] + L-threonine [extracellular] ⇌ H+ [cytoplasm] + L-threonine [cytoplasm]
   Genes: RHTO_00393 or RHTO_00398 or RHTO_01079 or RHTO_01344 or RHTO_01346 or RHTO_02350 or RHTO_07341 or RHTO_07825 or RHTO_07915
   Note: Included by getModelFromHomology

1088. threonine transport
   L-threonine [cytoplasm] → L-threonine [mitochondrion]
   Note: Modeling reaction required for intercellular transport, gene unknown

1089. ATP:L-threonyl,bicarbonate adenylyltransferase, EC 2.7.7.87
   ATP + bicarbonate + L-threonine → diphosphate + H2O + L-Threonylcarbamoyladenylate  (cytoplasm)
   Genes: RHTO_06562
   Rhea 36407; KEGG R10463; MetaNetX MNXR113802
   Note: Included by getModelFromHomology

1090. L-tryptophan transport
   H+ [extracellular] + L-tryptophan [extracellular] ⇌ H+ [cytoplasm] + L-tryptophan [cytoplasm]
   Genes: RHTO_00393 or RHTO_00398 or RHTO_01079 or RHTO_01344 or RHTO_01346 or RHTO_02350 or RHTO_07341 or RHTO_07825 or RHTO_07915
   Note: Included by getModelFromHomology

1091. tryptophan transport
   L-tryptophan [cytoplasm] → L-tryptophan [mitochondrion]
   Note: Modeling reaction required for intercellular transport, gene unknown

1092. L-tyrosine transport
   H+ [extracellular] + L-tyrosine [extracellular] ⇌ H+ [cytoplasm] + L-tyrosine [cytoplasm]
   Genes: RHTO_00393 or RHTO_00398 or RHTO_01079 or RHTO_01344 or RHTO_01346 or RHTO_02350 or RHTO_07341 or RHTO_07825 or RHTO_07915
   Note: Included by getModelFromHomology

1093. L-tyrosine transport
   H+ [vacuole] + L-tyrosine [cytoplasm] → H+ [cytoplasm] + L-tyrosine [vacuole]
   Genes: RHTO_05155
   Note: Identified from homology to Yarrowia lipolytica

1094. tyrosine transport
   L-tyrosine [cytoplasm] → L-tyrosine [mitochondrion]
   Note: Modeling reaction required for intercellular transport, gene unknown

1095. tyrosine transport
   L-tyrosine [cytoplasm] ⇌ L-tyrosine [peroxisome]
   Note: Modeling reaction required for intercellular transport, gene unknown

1096. L-valine transport
   H+ [extracellular] + L-valine [extracellular] ⇌ H+ [cytoplasm] + L-valine [cytoplasm]
   Genes: RHTO_00393 or RHTO_00398 or RHTO_01079 or RHTO_01344 or RHTO_01346 or RHTO_02350 or RHTO_07341 or RHTO_07825 or RHTO_07915
   Note: Included by getModelFromHomology

1097. valine transport
   L-valine [cytoplasm] ⇌ L-valine [mitochondrion]
   Note: Modeling reaction required for intercellular transport, gene unknown

1098. lanosterol transport
   lanosterol [extracellular] ⇌ lanosterol [cytoplasm]
   Genes: RHTO_00266 or RHTO_01810 or RHTO_02583 or RHTO_04782 or RHTO_07037
   Note: Identified from homology to Yarrowia lipolytica

1099. lanosterol transport, cytoplasm-ER membrane
   lanosterol [cytoplasm] ⇌ lanosterol [endoplasmic reticulum membrane]
   Note: Modeling reaction required for intercellular transport, gene unknown

1100. lanosterol transport, ER membrane-lipid particle
   lanosterol [endoplasmic reticulum membrane] ⇌ lanosterol [lipid particle]
   Note: Modeling reaction required for intercellular transport, gene unknown

1101. maltose transport
   H+ [extracellular] + maltose [extracellular] → H+ [cytoplasm] + maltose [cytoplasm]
   Genes: RHTO_00228 or RHTO_06636
   Note: Included by getModelFromHomology

1102. NAD transport
   NAD [cytoplasm] → NAD [mitochondrion]
   Genes: RHTO_07590
   Note: Included by getModelFromHomology

1103. NAD transport
   dAMP [mitochondrion] + NAD [cytoplasm] → dAMP [cytoplasm] + NAD [mitochondrion]
   Genes: RHTO_07590
   Note: Included by getModelFromHomology

1104. NAD transport
   AMP [mitochondrion] + NAD [cytoplasm] → AMP [cytoplasm] + NAD [mitochondrion]
   Genes: RHTO_07590
   Note: Included by getModelFromHomology

1105. NAD transport
   dGMP [mitochondrion] + NAD [cytoplasm] → dGMP [cytoplasm] + NAD [mitochondrion]
   Genes: RHTO_07590
   Note: Included by getModelFromHomology

1106. nicotinate transport
   nicotinate [extracellular] ⇌ nicotinate [cytoplasm]
   Genes: RHTO_06262
   Note: Included by getModelFromHomology

1107. ornithine transport
   H+ [cytoplasm] + ornithine [mitochondrion] → H+ [mitochondrion] + ornithine [cytoplasm]
   Genes: RHTO_06343
   Note: Included by getModelFromHomology

1108. orntithine transport
   H+ [extracellular] + ornithine [extracellular] ⇌ H+ [cytoplasm] + ornithine [cytoplasm]
   Genes: RHTO_00393 or RHTO_00398 or RHTO_01079 or RHTO_01344 or RHTO_01346 or RHTO_02350 or RHTO_03793 or RHTO_07341 or RHTO_07825 or RHTO_07915
   Note: Included by getModelFromHomology

1109. pantothenate transport
   (R)-pantothenate [extracellular] + H+ [extracellular] ⇌ (R)-pantothenate [cytoplasm] + H+ [cytoplasm]
   Genes: RHTO_04753
   Note: Included by getModelFromHomology

1110. pentaprenyl diphosphate transport
   pentaprenyl diphosphate [cytoplasm] ⇌ pentaprenyl diphosphate [mitochondrion]
   Note: Modeling reaction required for intercellular transport, gene unknown